iLF517_blood.smbl (St659/SodalisFBAEvolution): genome-scale metabolic model of an organism or community that the file does not name
File iLF517_blood.smbl in the GitHub repository St659/SodalisFBAEvolution.

The model has 798 reactions, 707 metabolites and 0 genes. Metabolites by compartment: cytosol 529, extracellular space 165, periplasm 13.
The model file names no subsystems; reactions are grouped by the subsystem or pathway that their identifiers have in BiGG, VMH, KEGG or MetaCyc, so a group may be only a fragment of its pathway.

Subsystems (reactions, genes):
- Exchange and demand reactions: 158, 0
- Cofactor and Prosthetic Group Biosynthesis: 107, 0
- Nucleotide Salvage Pathway: 71, 0
- Alternate Carbon Metabolism: 39, 0
- Transport: 39, 0
- Cell Envelope Biosynthesis: 37, 0
- Transport, extracellular: 33, 0
- Arginine and proline metabolism: 30, 0
- Reactions with no subsystem: 29, 0
- Lipopolysaccharide Biosynthesis / Recycling: 23, 0
- Purine and Pyrimidine Biosynthesis: 21, 0
- Membrane Lipid Metabolism: 19, 0
- Tyrosine, Tryptophan, and Phenylalanine Metabolism: 18, 0
- Valine, leucine, and isoleucine metabolism: 14, 0
- Oxidative Phosphorylation: 14, 0
- Threonine and Lysine Metabolism: 12, 0
- Glycolysis / Gluconeogenesis: 12, 0
- Cysteine Metabolism: 10, 0
- Citric Acid Cycle: 9, 0
- Histidine metabolism: 9, 0
- Pentose phosphate pathway: 9, 0
- Methionine Metabolism: 8, 0
- Alanine and Aspartate Metabolism: 7, 0
- Transport, Inner Membrane: 7, 0
- Folate Metabolism: 7, 0
- Pyruvate metabolism: 6, 0
- Glycine and Serine Metabolism: 5, 0
- Murein Recycling: 5, 0
- Anaplerotic Reactions: 4, 0
- Glutamate metabolism: 3, 0
- tRNA charging: 3, 0
- Inorganic Ion Transport and Metabolism: 3, 0
- ATP-driven transport: 2, 0
- Transport, Outer Membrane Porin: 2, 0
- ROS Detoxification: 2, 0
- Glycine, serine, alanine, and threonine metabolism: 2, 0
- Methylglyoxal Metabolism: 2, 0
- Respiration: 2, 0
- Methionine and cysteine metabolism: 1, 0
- Biomass and maintenance functions: 1, 0
- Sulfite metabolism: 1, 0
- Galactose metabolism: 1, 0
- Butanoate metabolism: 1, 0
- Coenzymes and prosthetic groups: 1, 0
- Polyprenyl Metabolism: 1, 0
- Propanoate metabolism: 1, 0
- Oxidoreduction of electron transfer metabolites: 1, 0
- Vitamin B6 metabolism: 1, 0
- Peptidoglycan Metabolism: 1, 0
- Purine synthesis: 1, 0
- Thiamine metabolism: 1, 0
- Starch and sucrose metabolism: 1, 0
- Glyoxylate and dicarboxylate metabolism: 1, 0

Biomass reaction Biomass: 0.05 5-Methyltetrahydrofolate + 5e-05 Acetyl-CoA + 0.488 L-Alanine + 0.001 AMP C10H12N5O7P + 0.281 L-Arginine + 0.229 L-Asparagine + 0.229 L-Aspartate + 45.7318 ATP C10H12N5O13P3 + 1e-05 Biotin + 0.000129 Cardiolipin (Ecoli) + 6e-06 Coenzyme A + 1e-05 Co2+ + 0.126 CTP C9H12N3O14P3 + 0.087 L-Cysteine + 0.0247 DATP C10H12N5O12P3 + 0.0254 DCTP C9H12N3O13P3 + 0.0254 DGTP C10H12N5O13P3 + 1e-05 Flavin adenine dinucleotide oxidized + 1e-05 Fe2+ + 1e-05 Fe3+ + 0.25 L-Glutamine + 0.25 L-Glutamate + 0.582 Glycine + 1e-05 Geranyl diphosphate + 1e-05 Oxidized glutathione + 0.203 GTP C10H12N5O14P3 + 45.5608 H2O + 1e-05 Heme O C49H56FeN4O5 + 0.09 L-Histidine + 0.276 L-Isoleucine + 0.428 L-Leucine + 0.0084 Lipopolysaccharide (Ecoli) + 0.326 L-Lysine + 0.146 L-Methionine + 0.0001 Magnesium + 1e-05 Manganese + 0.00215 Nicotinamide adenine dinucleotide + 5e-05 Nicotinamide adenine dinucleotide - reduced + 0.00013 Nicotinamide adenine dinucleotide phosphate + 0.0004 Nicotinamide adenine dinucleotide phosphate - reduced + 1e-05 Nickel + 1e-05 All-trans-Octaprenyl diphosphate + 1e-05 Pyridoxine 5'-phosphate + 0.001935 Phosphatidylethanolamine (ecoli) + 0.0276 Peptidoglycan subunit of Escherichia coli + 0.000464 Phosphatidylglycerol (Ecoli) + 0.176 L-Phenylalanine + 0.21 L-Proline + 5.2e-05 Phosphatidylserine (Ecoli) + 0.035 Putrescine + 1e-05 Ubiquinol-8 + 0.205 L-Serine + 1e-05 Siroheme C42H36FeN4O16 + 0.007 Spermidine + 3e-06 Succinyl-CoA + 1e-05 5,6,7,8-Tetrahydrofolate + 1e-05 Thiamin + 0.241 L-Threonine + 0.054 L-Tryptophan + 0.131 L-Tyrosine + 0.003 UDPglucose + 0.136 UTP C9H11N2O15P3 + 0.402 L-Valine + 1e-05 Zinc <=> 45.5608 ADP C10H12N5O10P2 + 45.5603 H+ + 45.5628 Phosphate + 0.7302 Diphosphate